Aflatoxin biosynthesis in Streptococcus pneumoniae serotype A19 (strain TCH8431)
Subsystem of Path2Models BMID000000140896, a genome-scale metabolic model of Streptococcus pneumoniae serotype A19 (strain TCH8431). It holds 1 reaction and 4 genes.
The model assigns no subsystems; reactions are grouped by the KEGG pathway of their KEGG reaction, so a group may be only a fragment of its pathway. Arrows are two-way because the pipeline did not curate directions.

reaction | equation | compartment | EC | gene rule | PMID
MNXR358_i: Acetyl-CoA:carbon-dioxide ligase (ADP-forming) | H(+) + malonyl-CoA(5-) + ADP + phosphate <=> acetyl-CoA(4-) + ATP + bicarbonate | intracellular | 6.4.1.2 | HMPREF0837_10714 or HMPREF0837_10716 or HMPREF0837_10717 or HMPREF0837_10718 | -

Genes: HMPREF0837_10714, HMPREF0837_10716, HMPREF0837_10717, HMPREF0837_10718